Glycolysis / Gluconeogenesis in Homo sapiens
Subsystem of blankName (saracardoso/Metabolic_Models), a genome-scale metabolic model of Homo sapiens. It holds 40 reactions and 81 genes.

1. MAR03905, EC 1.1.1.1, 1.1.1.71
   ethanol + NAD+ => acetaldehyde + H+ + NADH  (cytosol)
   Genes: ADHFE1 or ADH6 or PTGR3 or ADH1A or ADH7 or ADH1B or ADH5 or ADH4 or ADH1C
   Evidence: PMID 10868354, 12491384, 12818203, 14674758, 15289102, 15299346, 15327949, 15682493, 15713978 Closed in the default model.

2. MAR04283, EC 1.2.1.5
   acetaldehyde + H2O + NADP+ => acetate + 2 H+ + NADPH  (cytosol)
   Genes: ALDH3B1 or ALDH3A1 or ALDH3B2 or ALDH1A3
   Evidence: PMID 16411662, 2060039, 7779080, 8155713, 8605195, 9228057 Closed in the default model.

3. MAR04097, EC 6.2.1.1
   acetate + ATP + CoA => acetyl-CoA + AMP + PPi  (cytosol)
   Genes: ACSS2
   Evidence: PMID 10843999, 11150295, 2884217, 4737256, 5995 Closed in the default model.

4. MAR04133, EC 6.2.1.1
   acetate + ATP + H+ => acetyl adenylate + PPi  (cytosol)
   Genes: ACSS2
   Evidence: PMID 10843999, 14086739, 238571, 2901103 Closed in the default model.

5. MAR04108, EC 6.2.1.1
   acetyl adenylate + CoA => acetyl-CoA + AMP + H+  (cytosol)
   Genes: ACSS2
   Evidence: PMID 10843999, 14086739, 238571, 2901103 Closed in the default model.

6. MAR03907, EC 1.1.1.2
   ethanol + NADP+ => acetaldehyde + H+ + NADPH  (cytosol)
   Genes: AKR1A1

7. MAR04137, EC 1.2.4.1, 2.3.1.12, 1.8.1.4, 1.2.1.51
   CoA + NAD+ + pyruvate => acetyl-CoA + CO2 + NADH  (mitochondria)
   Genes: DLD and PDHX and (PDHA1 or PDHA2) and DLAT and PDHB
   Evidence: PMID 11079566, 2643922, 8548923, 2249846

8. MAR04281, EC 1.1.1.27
   H+ + NADH + pyruvate <=> L-lactate + NAD+  (peroxisome)
   Genes: LDHB or LDHA or UEVLD or LDHC or LDHAL6A or LDHAL6B
   Evidence: PMID 12042361, 17045662, 7449128, 9927705

9. MAR08357, EC 1.2.1.3
   acetaldehyde + H2O + NAD+ => acetate + 2 H+ + NADH  (mitochondria)
   Genes: ALDH3A2 or ALDH2 or ALDH1B1 or ALDH9A1 or ALDH7A1 Closed in the default model.

10. MAR04099, EC 6.2.1.1
   acetate + ATP + CoA => acetyl-CoA + AMP + PPi  (mitochondria)
   Genes: ACSS3 or ACSS1
   Evidence: PMID 10843999, 11150295, 2884217, 4737256, 5995 Closed in the default model.

11. MAR04360, EC 1.2.1.49
   H2O + methylglyoxal + NADP+ => 2 H+ + NADPH + pyruvate  (cytosol)
   Genes: PTGR3
   Evidence: PMID 20958, 4383524, 4391087, 6014, 7107625, 7107626, 7144586, 7763257, 7993370

12. MAR04388, EC 1.1.1.27
   H+ + NADH + pyruvate <=> L-lactate + NAD+  (cytosol)
   Genes: LDHB or LDHA or UEVLD or LDHC or LDHAL6A or LDHAL6B
   Evidence: PMID 12042361, 17045662, 7449128, 9927705

13. MAR04363, EC 4.2.1.11
   2-phospho-D-glycerate <=> H2O + PEP  (cytosol)
   Genes: ENO1 or ENO3 or ENO2
   Evidence: PMID 3536714, 7357031

14. MAR04358, EC 2.7.1.40
   ADP + H+ + PEP => ATP + pyruvate  (cytosol)
   Genes: PKM or TMEM54 or PKLR or HCN3
   Evidence: PMID 1009117, 7154942

15. MAR04365, EC 5.4.2.11
   2-phospho-D-glycerate <=> 3-phospho-D-glycerate  (cytosol)
   Genes: PGAM2 or PGAM1 or BPGM or PGAM4
   Evidence: PMID 2840859, 6322090, 9688259

16. MAR04368, EC 2.7.2.3
   1,3-bisphospho-D-glycerate + ADP <=> 3-phospho-D-glycerate + ATP  (cytosol)
   Genes: CRISP3 or PGK1 or MIA3 or PGK2
   Evidence: PMID 367367, 4203909

17. MAR04370, EC 3.6.1.7
   1,3-bisphospho-D-glycerate + H2O => 3-phospho-D-glycerate + H+ + Pi  (cytosol)
   Genes: ACYP1 or ACYP2 Closed in the default model.

18. MAR04371, EC 5.4.2.1, 5.4.2.4
   1,3-bisphospho-D-glycerate => 2,3-bisphospho-D-glycerate + H+  (cytosol)
   Genes: PGAM2 or PGAM1 or BPGM or PGAM4

19. MAR04372, EC 3.1.3.13
   2,3-bisphospho-D-glycerate + H2O => 3-phospho-D-glycerate + Pi  (cytosol)
   Genes: BPGM Closed in the default model.

20. MAR04373, EC 1.2.1.12
   1,3-bisphospho-D-glycerate + H+ + NADH <=> GAP + NAD+ + Pi  (cytosol)
   Genes: GAPDHS or GAPDH
   Evidence: PMID 12027953, 14993695, 3370218, 7144574

21. MAR04375, EC 4.1.2.13
   DHAP + GAP <=> fructose-1,6-bisphosphate  (cytosol)
   Genes: ALDOC or ALDOB or ALDOA or LOC112694756
   Evidence: PMID 10641038, 10797566, 12417303, 12676688, 1392515, 2752067

22. MAR04377, EC 3.1.3.11
   fructose-1,6-bisphosphate + H2O => fructose-6-phosphate + Pi  (cytosol)
   Genes: FBP2 or FBP1
   Evidence: PMID 15295071, 214743, 3032541 Closed in the default model.

23. MAR04379, EC 2.7.1.11
   ATP + fructose-6-phosphate => ADP + fructose-1,6-bisphosphate + H+  (cytosol)
   Genes: PFKP or PFKL or PFKM
   Evidence: PMID 12049998, 5667967 Closed in the default model.

24. MAR04301, EC 2.7.1.11
   fructose-6-phosphate + UTP => fructose-1,6-bisphosphate + H+ + UDP  (cytosol)
   Genes: PFKP or PFKL or PFKM or CFAP410
   Evidence: PMID 11945275, 4276999 Closed in the default model.

25. MAR04381, EC 5.3.1.9
   fructose-6-phosphate <=> glucose-6-phosphate  (cytosol)
   Genes: GPI
   Evidence: PMID 2272676, 2843500

26. MAR04396, EC 5.4.2.2, 5.4.2.5, 5.4.2.6, 5.2.2.2
   glucose-1-phosphate <=> glucose-6-phosphate  (cytosol)
   Genes: PGM1 or PGM5 or PGM2
   Evidence: PMID 600270

27. MAR07748, EC 5.3.1.9
   beta-D-glucose-6-phosphate <=> glucose-6-phosphate  (cytosol)
   Genes: GPI

28. MAR07749, EC 5.3.1.9
   beta-D-glucose-6-phosphate <=> fructose-6-phosphate  (cytosol)
   Genes: GPI

29. MAR04391, EC 5.3.1.1
   DHAP <=> GAP  (cytosol)
   Genes: TPI1
   Evidence: PMID 1168838, 15262334, 15522269, 1959537, 2339591

30. MAR04521, EC 3.1.3.9
   glucose-6-phosphate + H2O => glucose + Pi  (endoplasmic reticulum)
   Genes: G6PC1 or G6PC3 or G6PC2
   Evidence: PMID 12101013, 12485600, 1662952, 6291517, 6321405, 6935637 Closed in the default model.

31. MAR06410, EC 1.2.4.1
   H+ + lipoamide + pyruvate => CO2 + S-acetyldihydrolipoamide  (mitochondria)
   Genes: (PDHA1 and PDHB) or (PDHA2 and PDHB)
   Evidence: PMID 18032470, 2323578, 2748588

32. MAR06412, EC 2.3.1.12
   CoA + S-acetyldihydrolipoamide => acetyl-CoA + dihydrolipoamide  (mitochondria)
   Genes: (DLD and PDHA1 and DLAT and PDHB) or (DLD and DLAT and PDHA2 and PDHB)
   Evidence: PMID 12108679, 14741190

33. MAR07745, EC 5.1.3.3
   beta-D-glucose <=> glucose  (cytosol)
   Genes: GALM

34. MAR04394, EC 2.7.1.1, 2.7.1.2, 2.7.1.147
   ATP + glucose => ADP + glucose-6-phosphate + H+  (cytosol)
   Genes: GCK or HKDC1 or HK1 or ADPGK or HK2 or HK3
   Evidence: PMID 16906315, 7061426, 7150652, 8717435 Closed in the default model.

35. MAR07746, EC 2.7.1.1, 2.7.1.2
   ATP + beta-D-glucose => ADP + beta-D-glucose-6-phosphate + H+  (cytosol)
   Genes: GCK or HKDC1 or HK1 or HK2 or HK3 Closed in the default model.

36. MAR07747, EC 2.7.1.147
   ADP + beta-D-glucose => AMP + beta-D-glucose-6-phosphate + H+  (cytosol)
   Genes: ADPGK

37. MAR08360, EC 1.11.1.6
   ethanol + H2O2 => acetaldehyde + 2 H2O  (peroxisome)
   Genes: CAT

38. MAR08757
   ethanol + H+ + NADPH + O2 => acetaldehyde + 2 H2O + NADP+  (cytosol)
   Genes: CYP2E1 Closed in the default model.

39. Glycerol-3-Phosphate Dehydrogenase (FAD), Mitochondrial (MAR01169), EC 1.1.99.5
   FAD [mitochondria] + sn-glycerol-3-phosphate [cytosol] => DHAP [cytosol] + FADH2 [mitochondria]
   Genes: GPD2
   Evidence: PMID 11385633, 8549872 Closed in the default model.

40. MAR04355, EC 4.1.2.13
   DHAP + erythrose-4-phosphate => sedoheptulose-1,7-bisphosphate  (cytosol)
   Genes: ALDOC or ALDOB or ALDOA or LOC112694756
   Evidence: PMID 10214945, 2198022, 4052378, 4084320, 6952783 Closed in the default model.

Genes: ADHFE1, ADH6, PTGR3, ADH1A, ADH7, ADH1B, ADH5, ADH4, ADH1C, AKR1A1, ACSS2, ACSS3, ACSS1, DLD, PDHX, PDHA1, PDHA2, DLAT, PDHB, LDHB, LDHA, UEVLD, LDHC, LDHAL6A, LDHAL6B, ALDH3B1, ALDH3A1, ALDH3B2, ALDH1A3, ALDH3A2, ALDH2, ALDH1B1, ALDH9A1, ALDH7A1, PFKP, PFKL, PFKM, CFAP410, ALDOC, ALDOB, ALDOA, LOC112694756, PKM, TMEM54, PKLR, HCN3, ENO1, ENO3, ENO2, PGAM2, PGAM1, BPGM, PGAM4, CRISP3, PGK1, MIA3, PGK2, ACYP1, ACYP2, GAPDHS, GAPDH, FBP2, FBP1, GPI, TPI1, GCK, HKDC1, HK1, ADPGK, HK2, HK3, PGM1, PGM5, PGM2, G6PC1, G6PC3, G6PC2, GALM, CAT, CYP2E1, GPD2